Pathway: Metabolic pathways - Salmonella enterica subsp. enterica serovar Typhimurium 798 (part 1 of 9)
KEGG pathway sef01100
Organism: Salmonella enterica subsp. enterica serovar Typhimurium 798 (Prokaryotes > Bacteria > Enterobacteria > Salmonella)
Derived from the reference map by orthology, which does not show that the pathway is active here.
Class: Pathway map

[Fatty acid biosynthesis, elongation (module M00083, complete in this genome)]
1) Acetyl-[acyl-carrier protein] + Malonyl-[acyl-carrier protein] <=> Acetoacetyl-[acp]. Acetyl-[acyl-carrier protein] + Malonyl-[acyl-carrier protein] <=> Acetoacetyl-[acp] + CO2 + Acyl-carrier protein (R04355, EC 2.3.1.179, 2.3.1.41). Catalysed by 3-oxoacyl-[acyl-carrier-protein] synthase I: fabB (UMN798_2565); 3-oxoacyl-[acyl-carrier-protein] synthase II: fabF (UMN798_1244).
2) Acetoacetyl-[acp] <=> (3R)-3-Hydroxybutanoyl-[acyl-carrier protein]. (3R)-3-Hydroxybutanoyl-[acyl-carrier protein] + NADP+ <=> Acetoacetyl-[acp] + NADPH + H+ (R04533, EC 1.1.1.100). Catalysed by 3-oxoacyl-[acyl-carrier protein] reductase: fabG (UMN798_1242).
3) (3R)-3-Hydroxybutanoyl-[acyl-carrier protein] <=> But-2-enoyl-[acyl-carrier protein]. (3R)-3-Hydroxybutanoyl-[acyl-carrier protein] <=> But-2-enoyl-[acyl-carrier protein] + H2O (R04428, EC 4.2.1.59). Catalysed by 3-hydroxyacyl-[acyl-carrier protein] dehydratase / trans-2-decenoyl-[acyl-carrier protein] isomerase: fabA (UMN798_1108); 3-hydroxyacyl-[acyl-carrier-protein] dehydratase: fabZ (UMN798_0248).
4) But-2-enoyl-[acyl-carrier protein] <=> Butyryl-[acp]. Butyryl-[acp] + NAD+ <=> But-2-enoyl-[acyl-carrier protein] + NADH + H+ (R04429, EC 1.3.1.9). Catalysed by enoyl-[acyl-carrier protein] reductase I: fabI (UMN798_1788). Alternatively: Butyryl-[acp] + NADP+ <=> But-2-enoyl-[acyl-carrier protein] + NADPH + H+ (R04430, EC 1.3.1.10). Catalysed by enoyl-[acyl-carrier protein] reductase I: fabI.
5) Butyryl-[acp] + Malonyl-[acyl-carrier protein] <=> 3-Oxohexanoyl-[acp]. Butyryl-[acp] + Malonyl-[acyl-carrier protein] <=> 3-Oxohexanoyl-[acp] + CO2 + Acyl-carrier protein (R04952, EC 2.3.1.179, 2.3.1.41). Catalysed by 3-oxoacyl-[acyl-carrier-protein] synthase I: fabB; 3-oxoacyl-[acyl-carrier-protein] synthase II: fabF.
6) 3-Oxohexanoyl-[acp] <=> (3R)-3-Hydroxyhexanoyl-[acyl-carrier protein]. (3R)-3-Hydroxyhexanoyl-[acyl-carrier protein] + NADP+ <=> 3-Oxohexanoyl-[acp] + NADPH + H+ (R04953, EC 1.1.1.100). Catalysed by 3-oxoacyl-[acyl-carrier protein] reductase: fabG.
7) (3R)-3-Hydroxyhexanoyl-[acyl-carrier protein] <=> trans-Hex-2-enoyl-[acp]. (3R)-3-Hydroxyhexanoyl-[acyl-carrier protein] <=> trans-Hex-2-enoyl-[acp] + H2O (R04954, EC 4.2.1.59). Catalysed by 3-hydroxyacyl-[acyl-carrier protein] dehydratase / trans-2-decenoyl-[acyl-carrier protein] isomerase: fabA; 3-hydroxyacyl-[acyl-carrier-protein] dehydratase: fabZ.
8) trans-Hex-2-enoyl-[acp] <=> Hexanoyl-[acp]. Hexanoyl-[acp] + NAD+ <=> trans-Hex-2-enoyl-[acp] + NADH + H+ (R04955, EC 1.3.1.9). Catalysed by enoyl-[acyl-carrier protein] reductase I: fabI. Alternatively: Hexanoyl-[acp] + NADP+ <=> trans-Hex-2-enoyl-[acp] + NADPH + H+ (R04956, EC 1.3.1.10). Catalysed by enoyl-[acyl-carrier protein] reductase I: fabI.
9) Hexanoyl-[acp] + Malonyl-[acyl-carrier protein] <=> 3-Oxooctanoyl-[acp]. Hexanoyl-[acp] + Malonyl-[acyl-carrier protein] <=> 3-Oxooctanoyl-[acp] + CO2 + Acyl-carrier protein (R04957, EC 2.3.1.179, 2.3.1.41). Catalysed by 3-oxoacyl-[acyl-carrier-protein] synthase I: fabB; 3-oxoacyl-[acyl-carrier-protein] synthase II: fabF.
10) 3-Oxooctanoyl-[acp] <=> (3R)-3-Hydroxyoctanoyl-[acyl-carrier protein]. (3R)-3-Hydroxyoctanoyl-[acyl-carrier protein] + NADP+ <=> 3-Oxooctanoyl-[acp] + NADPH + H+ (R04536, EC 1.1.1.100). Catalysed by 3-oxoacyl-[acyl-carrier protein] reductase: fabG.
11) (3R)-3-Hydroxyoctanoyl-[acyl-carrier protein] <=> trans-Oct-2-enoyl-[acp]. (3R)-3-Hydroxyoctanoyl-[acyl-carrier protein] <=> trans-Oct-2-enoyl-[acp] + H2O (R04537, EC 4.2.1.59). Catalysed by 3-hydroxyacyl-[acyl-carrier protein] dehydratase / trans-2-decenoyl-[acyl-carrier protein] isomerase: fabA; 3-hydroxyacyl-[acyl-carrier-protein] dehydratase: fabZ.
12) trans-Oct-2-enoyl-[acp] <=> Octanoyl-[acp]. Octanoyl-[acp] + NAD+ <=> trans-Oct-2-enoyl-[acp] + NADH + H+ (R04958, EC 1.3.1.9). Catalysed by enoyl-[acyl-carrier protein] reductase I: fabI. Alternatively: Octanoyl-[acp] + NADP+ <=> trans-Oct-2-enoyl-[acp] + NADPH + H+ (R04959, EC 1.3.1.10). Catalysed by enoyl-[acyl-carrier protein] reductase I: fabI.
13) Octanoyl-[acp] + Malonyl-[acyl-carrier protein] <=> 3-Oxodecanoyl-[acp]. Octanoyl-[acp] + Malonyl-[acyl-carrier protein] <=> 3-Oxodecanoyl-[acp] + CO2 + Acyl-carrier protein (R04960, EC 2.3.1.179, 2.3.1.41). Catalysed by 3-oxoacyl-[acyl-carrier-protein] synthase I: fabB; 3-oxoacyl-[acyl-carrier-protein] synthase II: fabF.
14) 3-Oxodecanoyl-[acp] <=> (3R)-3-Hydroxydecanoyl-[acyl-carrier protein]. (3R)-3-Hydroxydecanoyl-[acyl-carrier protein] + NADP+ <=> 3-Oxodecanoyl-[acp] + NADPH (R04534, EC 1.1.1.100). Catalysed by 3-oxoacyl-[acyl-carrier protein] reductase: fabG.
15) (3R)-3-Hydroxydecanoyl-[acyl-carrier protein] <=> trans-Dec-2-enoyl-[acp]. (3R)-3-Hydroxydecanoyl-[acyl-carrier protein] <=> trans-Dec-2-enoyl-[acp] + H2O (R04535, EC 4.2.1.59). Catalysed by 3-hydroxyacyl-[acyl-carrier protein] dehydratase / trans-2-decenoyl-[acyl-carrier protein] isomerase: fabA; 3-hydroxyacyl-[acyl-carrier-protein] dehydratase: fabZ.
16) trans-Dec-2-enoyl-[acp] <=> Decanoyl-[acp]. Decanoyl-[acp] + NAD+ <=> trans-Dec-2-enoyl-[acp] + NADH + H+ (R04961, EC 1.3.1.9). Catalysed by enoyl-[acyl-carrier protein] reductase I: fabI. Alternatively: Decanoyl-[acp] + NADP+ <=> trans-Dec-2-enoyl-[acp] + NADPH + H+ (R04962, EC 1.3.1.10). Catalysed by enoyl-[acyl-carrier protein] reductase I: fabI.
17) Decanoyl-[acp] + Malonyl-[acyl-carrier protein] <=> 3-Oxododecanoyl-[acp]. Decanoyl-[acp] + Malonyl-[acyl-carrier protein] <=> 3-Oxododecanoyl-[acp] + CO2 + Acyl-carrier protein (R04963, EC 2.3.1.179, 2.3.1.41). Catalysed by 3-oxoacyl-[acyl-carrier-protein] synthase I: fabB; 3-oxoacyl-[acyl-carrier-protein] synthase II: fabF.
18) 3-Oxododecanoyl-[acp] <=> (3R)-3-Hydroxydodecanoyl-[acyl-carrier protein]. (3R)-3-Hydroxydodecanoyl-[acyl-carrier protein] + NADP+ <=> 3-Oxododecanoyl-[acp] + NADPH + H+ (R04964, EC 1.1.1.100). Catalysed by 3-oxoacyl-[acyl-carrier protein] reductase: fabG.
19) (3R)-3-Hydroxydodecanoyl-[acyl-carrier protein] <=> trans-Dodec-2-enoyl-[acp]. (3R)-3-Hydroxydodecanoyl-[acyl-carrier protein] <=> trans-Dodec-2-enoyl-[acp] + H2O (R04965, EC 4.2.1.59). Catalysed by 3-hydroxyacyl-[acyl-carrier protein] dehydratase / trans-2-decenoyl-[acyl-carrier protein] isomerase: fabA; 3-hydroxyacyl-[acyl-carrier-protein] dehydratase: fabZ.
20) trans-Dodec-2-enoyl-[acp] <=> Dodecanoyl-[acyl-carrier protein]. Dodecanoyl-[acyl-carrier protein] + NAD+ <=> trans-Dodec-2-enoyl-[acp] + NADH + H+ (R04724, EC 1.3.1.9). Catalysed by enoyl-[acyl-carrier protein] reductase I: fabI. Alternatively: Dodecanoyl-[acyl-carrier protein] + NADP+ <=> trans-Dodec-2-enoyl-[acp] + NADPH + H+ (R04725, EC 1.3.1.10). Catalysed by enoyl-[acyl-carrier protein] reductase I: fabI.
21) Dodecanoyl-[acyl-carrier protein] + Malonyl-[acyl-carrier protein] <=> 3-Oxotetradecanoyl-[acp]. Dodecanoyl-[acyl-carrier protein] + Malonyl-[acyl-carrier protein] <=> 3-Oxotetradecanoyl-[acp] + CO2 + Acyl-carrier protein (R04726, EC 2.3.1.179, 2.3.1.41). Catalysed by 3-oxoacyl-[acyl-carrier-protein] synthase I: fabB; 3-oxoacyl-[acyl-carrier-protein] synthase II: fabF.
22) 3-Oxotetradecanoyl-[acp] <=> (3R)-3-Hydroxytetradecanoyl-[acyl-carrier protein]. (3R)-3-Hydroxytetradecanoyl-[acyl-carrier protein] + NADP+ <=> 3-Oxotetradecanoyl-[acp] + NADPH + H+ (R04566, EC 1.1.1.100). Catalysed by 3-oxoacyl-[acyl-carrier protein] reductase: fabG.
23) (3R)-3-Hydroxytetradecanoyl-[acyl-carrier protein] <=> trans-Tetradec-2-enoyl-[acp]. (3R)-3-Hydroxytetradecanoyl-[acyl-carrier protein] <=> trans-Tetradec-2-enoyl-[acp] + H2O (R04568, EC 4.2.1.59). Catalysed by 3-hydroxyacyl-[acyl-carrier protein] dehydratase / trans-2-decenoyl-[acyl-carrier protein] isomerase: fabA; 3-hydroxyacyl-[acyl-carrier-protein] dehydratase: fabZ.
24) trans-Tetradec-2-enoyl-[acp] <=> Tetradecanoyl-[acp]. Tetradecanoyl-[acp] + NAD+ <=> trans-Tetradec-2-enoyl-[acp] + NADH + H+ (R04966, EC 1.3.1.9). Catalysed by enoyl-[acyl-carrier protein] reductase I: fabI. Alternatively: Tetradecanoyl-[acp] + NADP+ <=> trans-Tetradec-2-enoyl-[acp] + NADPH + H+ (R04967, EC 1.3.1.10). Catalysed by enoyl-[acyl-carrier protein] reductase I: fabI.
25) Tetradecanoyl-[acp] + Malonyl-[acyl-carrier protein] <=> 3-Oxohexadecanoyl-[acp]. Tetradecanoyl-[acp] + Malonyl-[acyl-carrier protein] <=> 3-Oxohexadecanoyl-[acp] + CO2 + Acyl-carrier protein (R04968, EC 2.3.1.179, 2.3.1.41). Catalysed by 3-oxoacyl-[acyl-carrier-protein] synthase I: fabB; 3-oxoacyl-[acyl-carrier-protein] synthase II: fabF.
26) 3-Oxohexadecanoyl-[acp] <=> (3R)-3-Hydroxypalmitoyl-[acyl-carrier protein]. (3R)-3-Hydroxypalmitoyl-[acyl-carrier protein] + NADP+ <=> 3-Oxohexadecanoyl-[acp] + NADPH + H+ (R04543, EC 1.1.1.100). Catalysed by 3-oxoacyl-[acyl-carrier protein] reductase: fabG.
27) (3R)-3-Hydroxypalmitoyl-[acyl-carrier protein] <=> trans-Hexadec-2-enoyl-[acp]. (3R)-3-Hydroxypalmitoyl-[acyl-carrier protein] <=> trans-Hexadec-2-enoyl-[acp] + H2O (R04544, EC 4.2.1.59). Catalysed by 3-hydroxyacyl-[acyl-carrier protein] dehydratase / trans-2-decenoyl-[acyl-carrier protein] isomerase: fabA; 3-hydroxyacyl-[acyl-carrier-protein] dehydratase: fabZ.
28) trans-Hexadec-2-enoyl-[acp] <=> Hexadecanoyl-[acp]. Hexadecanoyl-[acp] + NAD+ <=> trans-Hexadec-2-enoyl-[acp] + NADH + H+ (R04969, EC 1.3.1.9). Catalysed by enoyl-[acyl-carrier protein] reductase I: fabI. Alternatively: Hexadecanoyl-[acp] + NADP+ <=> trans-Hexadec-2-enoyl-[acp] + NADPH + H+ (R04970, EC 1.3.1.10). Catalysed by enoyl-[acyl-carrier protein] reductase I: fabI.

[beta-Oxidation (module M00087, complete in this genome)]
1) Palmitoyl-CoA <=> trans-Hexadec-2-enoyl-CoA. Palmitoyl-CoA + FAD <=> trans-Hexadec-2-enoyl-CoA + FADH2 (R01279, EC 1.3.8.7, 1.3.99.-). Catalysed by acyl-CoA dehydrogenase: UMN798_0932; acyl-CoA dehydrogenase: UMN798_0339.
2) trans-Hexadec-2-enoyl-CoA <=> (S)-3-Hydroxyhexadecanoyl-CoA. (S)-3-Hydroxyhexadecanoyl-CoA <=> trans-Hexadec-2-enoyl-CoA + H2O (R04738, EC 4.2.1.17). Catalysed by 3-hydroxyacyl-CoA dehydrogenase / enoyl-CoA hydratase / 3-hydroxybutyryl-CoA epimerase: UMN798_2576; 3-hydroxyacyl-CoA dehydrogenase / enoyl-CoA hydratase / 3-hydroxybutyryl-CoA epimerase / enoyl-CoA isomerase: fadB (UMN798_4321).
3) (S)-3-Hydroxyhexadecanoyl-CoA <=> 3-Oxopalmitoyl-CoA. (S)-3-Hydroxyhexadecanoyl-CoA + NAD+ <=> 3-Oxopalmitoyl-CoA + NADH + H+ (R04737, EC 1.1.1.35). Catalysed by 3-hydroxyacyl-CoA dehydrogenase / enoyl-CoA hydratase / 3-hydroxybutyryl-CoA epimerase: UMN798_2576; 3-hydroxyacyl-CoA dehydrogenase / enoyl-CoA hydratase / 3-hydroxybutyryl-CoA epimerase / enoyl-CoA isomerase: fadB.
4) 3-Oxopalmitoyl-CoA <=> Tetradecanoyl-CoA + Acetyl-CoA. Tetradecanoyl-CoA + Acetyl-CoA <=> CoA + 3-Oxopalmitoyl-CoA (R03991, EC 2.3.1.16). Catalysed by acetyl-CoA acyltransferase: UMN798_2577, fadA (UMN798_4320).
5) Tetradecanoyl-CoA <=> trans-Tetradec-2-enoyl-CoA. Tetradecanoyl-CoA + FAD <=> trans-Tetradec-2-enoyl-CoA + FADH2 (R03990, EC 1.3.8.7, 1.3.99.-). Catalysed by acyl-CoA dehydrogenase: UMN798_0932; acyl-CoA dehydrogenase: UMN798_0339.
6) trans-Tetradec-2-enoyl-CoA <=> (S)-3-Hydroxytetradecanoyl-CoA. (S)-3-Hydroxytetradecanoyl-CoA <=> trans-Tetradec-2-enoyl-CoA + H2O (R04740, EC 4.2.1.17). Catalysed by 3-hydroxyacyl-CoA dehydrogenase / enoyl-CoA hydratase / 3-hydroxybutyryl-CoA epimerase: UMN798_2576; 3-hydroxyacyl-CoA dehydrogenase / enoyl-CoA hydratase / 3-hydroxybutyryl-CoA epimerase / enoyl-CoA isomerase: fadB.
7) (S)-3-Hydroxytetradecanoyl-CoA <=> 3-Oxotetradecanoyl-CoA. (S)-3-Hydroxytetradecanoyl-CoA + NAD+ <=> 3-Oxotetradecanoyl-CoA + NADH (R04739, EC 1.1.1.35). Catalysed by 3-hydroxyacyl-CoA dehydrogenase / enoyl-CoA hydratase / 3-hydroxybutyryl-CoA epimerase: UMN798_2576; 3-hydroxyacyl-CoA dehydrogenase / enoyl-CoA hydratase / 3-hydroxybutyryl-CoA epimerase / enoyl-CoA isomerase: fadB.
8) 3-Oxotetradecanoyl-CoA <=> Lauroyl-CoA + Acetyl-CoA. Lauroyl-CoA + Acetyl-CoA <=> CoA + 3-Oxotetradecanoyl-CoA (R03858, EC 2.3.1.16). Catalysed by acetyl-CoA acyltransferase: UMN798_2577, fadA.
9) Lauroyl-CoA <=> 2-trans-Dodecenoyl-CoA. Lauroyl-CoA + FAD <=> 2-trans-Dodecenoyl-CoA + FADH2 (R03857, EC 1.3.8.7, 1.3.99.-). Catalysed by acyl-CoA dehydrogenase: UMN798_0932; acyl-CoA dehydrogenase: UMN798_0339.
10) 2-trans-Dodecenoyl-CoA <=> (S)-3-Hydroxydodecanoyl-CoA. (S)-3-Hydroxydodecanoyl-CoA <=> 2-trans-Dodecenoyl-CoA + H2O (R04170, EC 4.2.1.17). Catalysed by 3-hydroxyacyl-CoA dehydrogenase / enoyl-CoA hydratase / 3-hydroxybutyryl-CoA epimerase: UMN798_2576; 3-hydroxyacyl-CoA dehydrogenase / enoyl-CoA hydratase / 3-hydroxybutyryl-CoA epimerase / enoyl-CoA isomerase: fadB.
11) (S)-3-Hydroxydodecanoyl-CoA <=> 3-Oxododecanoyl-CoA. (S)-3-Hydroxydodecanoyl-CoA + NAD+ <=> 3-Oxododecanoyl-CoA + NADH + H+ (R04741, EC 1.1.1.35). Catalysed by 3-hydroxyacyl-CoA dehydrogenase / enoyl-CoA hydratase / 3-hydroxybutyryl-CoA epimerase: UMN798_2576; 3-hydroxyacyl-CoA dehydrogenase / enoyl-CoA hydratase / 3-hydroxybutyryl-CoA epimerase / enoyl-CoA isomerase: fadB.
12) 3-Oxododecanoyl-CoA <=> Decanoyl-CoA + Acetyl-CoA. Decanoyl-CoA + Acetyl-CoA <=> CoA + 3-Oxododecanoyl-CoA (R04742, EC 2.3.1.16). Catalysed by acetyl-CoA acyltransferase: UMN798_2577, fadA.
13) Decanoyl-CoA <=> trans-Dec-2-enoyl-CoA. Decanoyl-CoA + FAD <=> trans-Dec-2-enoyl-CoA + FADH2 (R04754, EC 1.3.8.7, 1.3.99.-). Catalysed by acyl-CoA dehydrogenase: UMN798_0932; acyl-CoA dehydrogenase: UMN798_0339.
14) trans-Dec-2-enoyl-CoA <=> (S)-Hydroxydecanoyl-CoA. (S)-Hydroxydecanoyl-CoA <=> trans-Dec-2-enoyl-CoA + H2O (R04744, EC 4.2.1.17). Catalysed by 3-hydroxyacyl-CoA dehydrogenase / enoyl-CoA hydratase / 3-hydroxybutyryl-CoA epimerase: UMN798_2576; 3-hydroxyacyl-CoA dehydrogenase / enoyl-CoA hydratase / 3-hydroxybutyryl-CoA epimerase / enoyl-CoA isomerase: fadB.
15) (S)-Hydroxydecanoyl-CoA <=> 3-Oxodecanoyl-CoA. Reaction R04743. No gene is listed for this step.
16) 3-Oxodecanoyl-CoA <=> Octanoyl-CoA + Acetyl-CoA. Octanoyl-CoA + Acetyl-CoA <=> CoA + 3-Oxodecanoyl-CoA (R03778, EC 2.3.1.16). Catalysed by acetyl-CoA acyltransferase: UMN798_2577, fadA.
17) Octanoyl-CoA <=> trans-Oct-2-enoyl-CoA. Octanoyl-CoA + FAD <=> trans-Oct-2-enoyl-CoA + FADH2 (R03777, EC 1.3.8.7, 1.3.99.-). Catalysed by acyl-CoA dehydrogenase: UMN798_0932; acyl-CoA dehydrogenase: UMN798_0339.
18) trans-Oct-2-enoyl-CoA <=> (S)-3-Hydroxyoctanoyl-CoA. (S)-3-Hydroxyoctanoyl-CoA <=> trans-Oct-2-enoyl-CoA + H2O (R04746, EC 4.2.1.17). Catalysed by 3-hydroxyacyl-CoA dehydrogenase / enoyl-CoA hydratase / 3-hydroxybutyryl-CoA epimerase: UMN798_2576; 3-hydroxyacyl-CoA dehydrogenase / enoyl-CoA hydratase / 3-hydroxybutyryl-CoA epimerase / enoyl-CoA isomerase: fadB.
19) (S)-3-Hydroxyoctanoyl-CoA <=> 3-Oxooctanoyl-CoA. (S)-3-Hydroxyoctanoyl-CoA + NAD+ <=> 3-Oxooctanoyl-CoA + NADH + H+ (R04745, EC 1.1.1.35). Catalysed by 3-hydroxyacyl-CoA dehydrogenase / enoyl-CoA hydratase / 3-hydroxybutyryl-CoA epimerase: UMN798_2576; 3-hydroxyacyl-CoA dehydrogenase / enoyl-CoA hydratase / 3-hydroxybutyryl-CoA epimerase / enoyl-CoA isomerase: fadB.
20) 3-Oxooctanoyl-CoA <=> Hexanoyl-CoA + Acetyl-CoA. Hexanoyl-CoA + Acetyl-CoA <=> CoA + 3-Oxooctanoyl-CoA (R04747, EC 2.3.1.16). Catalysed by acetyl-CoA acyltransferase: UMN798_2577, fadA.
21) Hexanoyl-CoA <=> trans-Hex-2-enoyl-CoA. Hexanoyl-CoA + FAD <=> trans-Hex-2-enoyl-CoA + FADH2 (R04751, EC 1.3.8.7, 1.3.99.-). Catalysed by acyl-CoA dehydrogenase: UMN798_0932; acyl-CoA dehydrogenase: UMN798_0339.
22) trans-Hex-2-enoyl-CoA <=> (S)-Hydroxyhexanoyl-CoA. (S)-Hydroxyhexanoyl-CoA <=> trans-Hex-2-enoyl-CoA + H2O (R04749, EC 4.2.1.17). Catalysed by 3-hydroxyacyl-CoA dehydrogenase / enoyl-CoA hydratase / 3-hydroxybutyryl-CoA epimerase: UMN798_2576; 3-hydroxyacyl-CoA dehydrogenase / enoyl-CoA hydratase / 3-hydroxybutyryl-CoA epimerase / enoyl-CoA isomerase: fadB.
23) (S)-Hydroxyhexanoyl-CoA <=> 3-Oxohexanoyl-CoA. (S)-Hydroxyhexanoyl-CoA + NAD+ <=> 3-Oxohexanoyl-CoA + NADH + H+ (R04748, EC 1.1.1.35). Catalysed by 3-hydroxyacyl-CoA dehydrogenase / enoyl-CoA hydratase / 3-hydroxybutyryl-CoA epimerase: UMN798_2576; 3-hydroxyacyl-CoA dehydrogenase / enoyl-CoA hydratase / 3-hydroxybutyryl-CoA epimerase / enoyl-CoA isomerase: fadB.
24) 3-Oxohexanoyl-CoA <=> Butanoyl-CoA + Acetyl-CoA. Acetyl-CoA + Butanoyl-CoA <=> CoA + 3-Oxohexanoyl-CoA (R01177, EC 2.3.1.16, 2.3.1.9). Catalysed by acetyl-CoA C-acetyltransferase: UMN798_3282; acetyl-CoA acyltransferase: UMN798_2577, fadA.
25) Butanoyl-CoA <=> Crotonoyl-CoA. Butanoyl-CoA + FAD <=> FADH2 + Crotonoyl-CoA (R01175, EC 1.3.8.7, 1.3.99.-). Catalysed by acyl-CoA dehydrogenase: UMN798_0932; acyl-CoA dehydrogenase: UMN798_0339.
26) Crotonoyl-CoA <=> (S)-3-Hydroxybutanoyl-CoA. (S)-3-Hydroxybutanoyl-CoA <=> Crotonoyl-CoA + H2O (R03026, EC 4.2.1.17). Catalysed by 3-hydroxyacyl-CoA dehydrogenase / enoyl-CoA hydratase / 3-hydroxybutyryl-CoA epimerase: UMN798_2576; 3-hydroxyacyl-CoA dehydrogenase / enoyl-CoA hydratase / 3-hydroxybutyryl-CoA epimerase / enoyl-CoA isomerase: fadB.
27) (S)-3-Hydroxybutanoyl-CoA <=> Acetoacetyl-CoA. (S)-3-Hydroxybutanoyl-CoA + NAD+ <=> Acetoacetyl-CoA + NADH + H+ (R01975, EC 1.1.1.35). Catalysed by 3-hydroxyacyl-CoA dehydrogenase / enoyl-CoA hydratase / 3-hydroxybutyryl-CoA epimerase: UMN798_2576; 3-hydroxyacyl-CoA dehydrogenase / enoyl-CoA hydratase / 3-hydroxybutyryl-CoA epimerase / enoyl-CoA isomerase: fadB.
28) Acetoacetyl-CoA <=> Acetyl-CoA. 2 Acetyl-CoA <=> CoA + Acetoacetyl-CoA (R00238, EC 2.3.1.16, 2.3.1.9). Catalysed by acetyl-CoA C-acetyltransferase: UMN798_3282; acetyl-CoA acyltransferase: UMN798_2577, fadA.

[Tetrahydrofolate biosynthesis, GTP => THF (module M00126, complete in this genome)]
1) GTP <=> Formamidopyrimidine nucleoside triphosphate. GTP + H2O <=> Formamidopyrimidine nucleoside triphosphate (R00428, EC 3.5.4.16). Catalysed by GTP cyclohydrolase IA: folE (UMN798_2368).
2) Formamidopyrimidine nucleoside triphosphate <=> 2,5-Diaminopyrimidine nucleoside triphosphate. Formamidopyrimidine nucleoside triphosphate + H2O <=> 2,5-Diaminopyrimidine nucleoside triphosphate + Formate (R05046, EC 3.5.4.16). Catalysed by GTP cyclohydrolase IA: folE.
3) 2,5-Diaminopyrimidine nucleoside triphosphate <=> 2,5-Diamino-6-(5'-triphosphoryl-3',4'-trihydroxy-2'-oxopentyl)-amino-4-oxopyrimidine (R05048, EC 3.5.4.16). Catalysed by GTP cyclohydrolase IA: folE.
4) 2,5-Diamino-6-(5'-triphosphoryl-3',4'-trihydroxy-2'-oxopentyl)-amino-4-oxopyrimidine <=> 7,8-Dihydroneopterin 3'-triphosphate. 7,8-Dihydroneopterin 3'-triphosphate + H2O <=> 2,5-Diamino-6-(5'-triphosphoryl-3',4'-trihydroxy-2'-oxopentyl)-amino-4-oxopyrimidine (R04639, EC 3.5.4.16). Catalysed by GTP cyclohydrolase IA: folE.
5) 7,8-Dihydroneopterin 3'-triphosphate <=> Dihydroneopterin phosphate. 7,8-Dihydroneopterin 3'-triphosphate + H2O <=> Dihydroneopterin phosphate + Diphosphate (R04638, EC 3.6.1.67). Catalysed by dihydroneopterin triphosphate diphosphatase: ntpA (UMN798_2004).
6) Dihydroneopterin phosphate <=> 7,8-Dihydroneopterin. Reaction R04621. No gene is listed for this step.
7) 7,8-Dihydroneopterin <=> 6-(Hydroxymethyl)-7,8-dihydropterin. 7,8-Dihydroneopterin <=> Glycolaldehyde + 6-(Hydroxymethyl)-7,8-dihydropterin (R03504, EC 4.1.2.25). Catalysed by 7,8-dihydroneopterin aldolase/epimerase/oxygenase: folB (UMN798_3488).
8) 6-(Hydroxymethyl)-7,8-dihydropterin <=> 6-Hydroxymethyl-7,8-dihydropterin diphosphate. ATP + 6-(Hydroxymethyl)-7,8-dihydropterin <=> AMP + 6-Hydroxymethyl-7,8-dihydropterin diphosphate (R03503, EC 2.7.6.3). Catalysed by 2-amino-4-hydroxy-6-hydroxymethyldihydropteridine diphosphokinase: folK (UMN798_0203).
9) From the product of step 7: 6-(Hydroxymethyl)-7,8-dihydropterin <=> Dihydropteroate. 6-(Hydroxymethyl)-7,8-dihydropterin + 4-Aminobenzoate <=> Dihydropteroate + H2O (R03066, EC 2.5.1.15). Catalysed by dihydropteroate synthase: folP (UMN798_3584).
10) From the product of step 8: 6-Hydroxymethyl-7,8-dihydropterin diphosphate <=> Dihydropteroate. 6-Hydroxymethyl-7,8-dihydropterin diphosphate + 4-Aminobenzoate <=> Diphosphate + Dihydropteroate (R03067, EC 2.5.1.15). Catalysed by dihydropteroate synthase: folP.
11) Dihydropteroate <=> Dihydrofolate. ATP + Dihydropteroate + L-Glutamate <=> ADP + Orthophosphate + Dihydrofolate (R02237, EC 6.3.2.12, 6.3.2.17). Catalysed by dihydrofolate synthase / folylpolyglutamate synthase: folC (UMN798_2553).
12) Dihydrofolate <=> Tetrahydrofolate. Tetrahydrofolate + NAD+ <=> Dihydrofolate + NADH + H+ (R00936, EC 1.5.1.3). Catalysed by dihydrofolate reductase: folA (UMN798_0097). Alternatively: Tetrahydrofolate + NADP+ <=> Dihydrofolate + NADPH + H+ (R00939, EC 1.5.1.3). Catalysed by dihydrofolate reductase: folA.

[De novo purine biosynthesis, PRPP + glutamine => IMP (module M00048, complete in this genome)]
1) 5-Phospho-alpha-D-ribose 1-diphosphate + L-Glutamine <=> 5-Phosphoribosylamine. 5-Phosphoribosylamine + Diphosphate + L-Glutamate <=> L-Glutamine + 5-Phospho-alpha-D-ribose 1-diphosphate + H2O (R01072, EC 2.4.2.14). Catalysed by amidophosphoribosyltransferase: purF (UMN798_2549).
2) 5-Phosphoribosylamine <=> 5'-Phosphoribosylglycinamide. ATP + 5-Phosphoribosylamine + Glycine <=> ADP + Orthophosphate + 5'-Phosphoribosylglycinamide (R04144, EC 6.3.4.13). Catalysed by phosphoribosylamine---glycine ligase: purD (UMN798_4523).
3) 5'-Phosphoribosylglycinamide <=> 5'-Phosphoribosyl-N-formylglycinamide. 10-Formyltetrahydrofolate + 5'-Phosphoribosylglycinamide <=> Tetrahydrofolate + 5'-Phosphoribosyl-N-formylglycinamide (R04325, EC 2.1.2.2). Catalysed by phosphoribosylglycinamide formyltransferase 1: purN (UMN798_2699). Alternatively: Formate + ATP + 5'-Phosphoribosylglycinamide <=> ADP + Orthophosphate + 5'-Phosphoribosyl-N-formylglycinamide (R06974, EC 6.3.1.21). Catalysed by phosphoribosylglycinamide formyltransferase 2: purT (UMN798_1983).
4) 5'-Phosphoribosyl-N-formylglycinamide <=> 2-(Formamido)-N1-(5'-phosphoribosyl)acetamidine. ATP + 5'-Phosphoribosyl-N-formylglycinamide + L-Glutamine + H2O <=> ADP + Orthophosphate + 2-(Formamido)-N1-(5'-phosphoribosyl)acetamidine + L-Glutamate (R04463, EC 6.3.5.3). Catalysed by phosphoribosylformylglycinamidine synthase: purL (UMN798_2770).
5) 2-(Formamido)-N1-(5'-phosphoribosyl)acetamidine <=> Aminoimidazole ribotide. ATP + 2-(Formamido)-N1-(5'-phosphoribosyl)acetamidine <=> ADP + Orthophosphate + Aminoimidazole ribotide (R04208, EC 6.3.3.1). Catalysed by phosphoribosylformylglycinamidine cyclo-ligase: purM (UMN798_2698).
6) Aminoimidazole ribotide <=> 5-Carboxyamino-1-(5-phospho-D-ribosyl)imidazole. ATP + Aminoimidazole ribotide + HCO3- <=> ADP + Orthophosphate + 5-Carboxyamino-1-(5-phospho-D-ribosyl)imidazole (R07404, EC 6.3.4.18). Catalysed by 5-(carboxyamino)imidazole ribonucleotide synthase: purK (UMN798_0579).
7) 5-Carboxyamino-1-(5-phospho-D-ribosyl)imidazole <=> 1-(5-Phospho-D-ribosyl)-5-amino-4-imidazolecarboxylate (R07405, EC 5.4.99.18). Catalysed by 5-(carboxyamino)imidazole ribonucleotide mutase: purE (UMN798_0580).
8) 1-(5-Phospho-D-ribosyl)-5-amino-4-imidazolecarboxylate <=> 1-(5'-Phosphoribosyl)-5-amino-4-(N-succinocarboxamide)-imidazole. ATP + 1-(5-Phospho-D-ribosyl)-5-amino-4-imidazolecarboxylate + L-Aspartate <=> ADP + Orthophosphate + 1-(5'-Phosphoribosyl)-5-amino-4-(N-succinocarboxamide)-imidazole (R04591, EC 6.3.2.6). Catalysed by phosphoribosylaminoimidazole-succinocarboxamide synthase: purC (UMN798_2685).
9) 1-(5'-Phosphoribosyl)-5-amino-4-(N-succinocarboxamide)-imidazole <=> 1-(5'-Phosphoribosyl)-5-amino-4-imidazolecarboxamide. 1-(5'-Phosphoribosyl)-5-amino-4-(N-succinocarboxamide)-imidazole <=> Fumarate + 1-(5'-Phosphoribosyl)-5-amino-4-imidazolecarboxamide (R04559, EC 4.3.2.2). Catalysed by adenylosuccinate lyase: purB (UMN798_1280).
10) 1-(5'-Phosphoribosyl)-5-amino-4-imidazolecarboxamide <=> 1-(5'-Phosphoribosyl)-5-formamido-4-imidazolecarboxamide. 10-Formyltetrahydrofolate + 1-(5'-Phosphoribosyl)-5-amino-4-imidazolecarboxamide <=> Tetrahydrofolate + 1-(5'-Phosphoribosyl)-5-formamido-4-imidazolecarboxamide (R04560, EC 2.1.2.3). Catalysed by phosphoribosylaminoimidazolecarboxamide formyltransferase / IMP cyclohydrolase: purH (UMN798_4524).
11) 1-(5'-Phosphoribosyl)-5-formamido-4-imidazolecarboxamide <=> IMP. IMP + H2O <=> 1-(5'-Phosphoribosyl)-5-formamido-4-imidazolecarboxamide (R01127, EC 3.5.4.10). Catalysed by phosphoribosylaminoimidazolecarboxamide formyltransferase / IMP cyclohydrolase: purH.

[Pentose phosphate pathway (Pentose phosphate cycle) (module M00004, complete in this genome)]
1) beta-D-Glucose 6-phosphate <=> D-Glucono-1,5-lactone 6-phosphate. beta-D-Glucose 6-phosphate + NADP+ <=> D-Glucono-1,5-lactone 6-phosphate + NADPH + H+ (R02736, EC 1.1.1.363, 1.1.1.49). Catalysed by glucose-6-phosphate 1-dehydrogenase: zwf (UMN798_1987). Alternatively: beta-D-Glucose 6-phosphate + NAD+ <=> D-Glucono-1,5-lactone 6-phosphate + NADH + H+ (R10907, EC 1.1.1.363). Catalysed by glucose-6-phosphate 1-dehydrogenase: zwf.
2) D-Glucono-1,5-lactone 6-phosphate <=> 6-Phospho-D-gluconate. D-Glucono-1,5-lactone 6-phosphate + H2O <=> 6-Phospho-D-gluconate (R02035, EC 3.1.1.31). Catalysed by 6-phosphogluconolactonase: UMN798_0851.
3) 6-Phospho-D-gluconate <=> D-Ribulose 5-phosphate. 6-Phospho-D-gluconate + NADP+ <=> D-Ribulose 5-phosphate + CO2 + NADPH + H+ (R01528, EC 1.1.1.44). Catalysed by 6-phosphogluconate dehydrogenase: gnd (UMN798_2248). Alternatively: 6-Phospho-D-gluconate + NAD+ <=> D-Ribulose 5-phosphate + CO2 + NADH + H+ (R10221, EC 1.1.1.343). Catalysed by 6-phosphogluconate dehydrogenase: gnd.
4) D-Ribulose 5-phosphate <=> D-Xylulose 5-phosphate (R01529, EC 5.1.3.1). Catalysed by ribulose-phosphate 3-epimerase: rpe (UMN798_3785), UMN798_4423.
5) From the product of step 3: D-Ribulose 5-phosphate <=> D-Ribose 5-phosphate. D-Ribose 5-phosphate <=> D-Ribulose 5-phosphate (R01056, EC 5.3.1.6). Catalysed by ribose 5-phosphate isomerase A: rpiA (UMN798_3329).
6) D-Ribose 5-phosphate + D-Xylulose 5-phosphate <=> Sedoheptulose 7-phosphate + D-Glyceraldehyde 3-phosphate. Sedoheptulose 7-phosphate + D-Glyceraldehyde 3-phosphate <=> D-Ribose 5-phosphate + D-Xylulose 5-phosphate (R01641, EC 2.2.1.1). Catalysed by transketolase: UMN798_2526, UMN798_2527, tktB (UMN798_2670), tktA (UMN798_3344).
7) Sedoheptulose 7-phosphate + D-Glyceraldehyde 3-phosphate <=> D-Erythrose 4-phosphate + D-Fructose 6-phosphate (R08575, EC 2.2.1.2). Catalysed by transaldolase: talB (UMN798_0006), tal (UMN798_2669).
8) D-Erythrose 4-phosphate + D-Xylulose 5-phosphate <=> D-Fructose 6-phosphate + D-Glyceraldehyde 3-phosphate. D-Fructose 6-phosphate + D-Glyceraldehyde 3-phosphate <=> D-Erythrose 4-phosphate + D-Xylulose 5-phosphate (R01067, EC 2.2.1.1). Catalysed by transketolase: UMN798_2526, UMN798_2527, tktB, tktA.
9) D-Fructose 6-phosphate <=> alpha-D-Glucose 6-phosphate. alpha-D-Glucose 6-phosphate <=> D-Fructose 6-phosphate (R13199, EC 5.3.1.9). Catalysed by glucose-6-phosphate isomerase: pgi (UMN798_4579); glucose-6-phosphate isomerase, archaeal: UMN798_2991.
10) alpha-D-Glucose 6-phosphate <=> beta-D-Glucose 6-phosphate (R02739, EC 5.1.3.15, 5.3.1.9). Catalysed by glucose-6-phosphate 1-epimerase: UMN798_1344; glucose-6-phosphate isomerase: pgi; glucose-6-phosphate isomerase, archaeal: UMN798_2991.

[Citrate cycle (TCA cycle, Krebs cycle) (module M00009, complete in this genome)]
1) Acetyl-CoA + Oxaloacetate <=> Citrate. Citrate + CoA <=> Acetyl-CoA + H2O + Oxaloacetate (R00351, EC 2.3.3.1, 2.3.3.5). Catalysed by citrate synthase: gltA (UMN798_0790); 2-methylcitrate synthase: prpC (UMN798_0404).
2) Citrate <=> Isocitrate. Citrate <=> cis-Aconitate + H2O (R01325, EC 4.2.1.3). Catalysed by aconitate hydratase: acnA (UMN798_1801); aconitate hydratase 2 / 2-methylisocitrate dehydratase: acnB (UMN798_0177). Then: Isocitrate <=> cis-Aconitate + H2O (R01900, EC 4.2.1.3). Catalysed by aconitate hydratase: acnA; aconitate hydratase 2 / 2-methylisocitrate dehydratase: acnB. Alternatively: Citrate <=> Isocitrate (R01324, EC 4.2.1.3). Catalysed by aconitate hydratase: acnA; aconitate hydratase 2 / 2-methylisocitrate dehydratase: acnB.
3) Isocitrate <=> 2-Oxoglutarate. Isocitrate + NADP+ <=> Oxalosuccinate + NADPH + H+ (R01899, EC 1.1.1.42). Catalysed by isocitrate dehydrogenase: icdA (UMN798_1286). Then: Oxalosuccinate <=> 2-Oxoglutarate + CO2 (R00268, EC 1.1.1.42). Catalysed by isocitrate dehydrogenase: icdA. Alternatively: Isocitrate + NADP+ <=> 2-Oxoglutarate + CO2 + NADPH + H+ (R00267, EC 1.1.1.42). Catalysed by isocitrate dehydrogenase: icdA.
4) 2-Oxoglutarate + Enzyme N6-(lipoyl)lysine => [Dihydrolipoyllysine-residue succinyltransferase] S-succinyldihydrolipoyllysine. 2-Oxoglutarate + Thiamin diphosphate <=> 3-Carboxy-1-hydroxypropyl-ThPP + CO2 (R00621, EC 1.2.4.2). Catalysed by 2-oxoglutarate dehydrogenase E1 component: sucA (UMN798_0795). Then: 3-Carboxy-1-hydroxypropyl-ThPP + Enzyme N6-(lipoyl)lysine <=> [Dihydrolipoyllysine-residue succinyltransferase] S-succinyldihydrolipoyllysine + Thiamin diphosphate (R03316, EC 1.2.4.2). Catalysed by 2-oxoglutarate dehydrogenase E1 component: sucA. Alternatively: 2-Oxoglutarate + Enzyme N6-(lipoyl)lysine <=> [Dihydrolipoyllysine-residue succinyltransferase] S-succinyldihydrolipoyllysine + CO2 (R01700, EC 1.2.4.2). Catalysed by 2-oxoglutarate dehydrogenase E1 component: sucA.
5) [Dihydrolipoyllysine-residue succinyltransferase] S-succinyldihydrolipoyllysine => Succinyl-CoA + Enzyme N6-(dihydrolipoyl)lysine. Succinyl-CoA + Enzyme N6-(dihydrolipoyl)lysine <=> CoA + [Dihydrolipoyllysine-residue succinyltransferase] S-succinyldihydrolipoyllysine (R02570, EC 2.3.1.61). Catalysed by 2-oxoglutarate dehydrogenase E2 component (dihydrolipoamide succinyltransferase): sucB (UMN798_0796).
6) Enzyme N6-(dihydrolipoyl)lysine <=> Enzyme N6-(lipoyl)lysine. Enzyme N6-(dihydrolipoyl)lysine + NAD+ <=> Enzyme N6-(lipoyl)lysine + NADH + H+ (R07618, EC 1.8.1.4). Catalysed by dihydrolipoyl dehydrogenase: lpdA (UMN798_0171).
7) Succinyl-CoA <=> Succinate. ATP + Succinate + CoA <=> ADP + Orthophosphate + Succinyl-CoA (R00405, EC 6.2.1.5). Catalysed by succinyl-CoA synthetase alpha subunit: sucD (UMN798_0798); succinyl-CoA synthetase beta subunit: sucC (UMN798_0797).
8) Succinate <=> Fumarate. Quinone + Succinate <=> Hydroquinone + Fumarate (R02164, EC 1.3.5.1). Catalysed by succinate dehydrogenase flavoprotein subunit: sdhA (UMN798_0793); succinate dehydrogenase iron-sulfur subunit: sdhB (UMN798_0794); succinate dehydrogenase cytochrome b subunit: sdhC (UMN798_0791); succinate dehydrogenase membrane anchor subunit: sdhD (UMN798_0792); succinate dehydrogenase flavoprotein subunit: frdA (UMN798_4705); succinate dehydrogenase iron-sulfur subunit: frdB (UMN798_4704); succinate dehydrogenase subunit C: frdC (UMN798_4703); succinate dehydrogenase subunit D: frdD (UMN798_4702).
